KBase model GCF_000212395.1: Citrate cycle (TCA cycle)
Organism: Thermodesulfobium narugense DSM 14796
4 reactions and 5 genes.
The model file names no subsystems; reactions are grouped by the subsystem or pathway that their identifiers have in BiGG, VMH, KEGG or MetaCyc, so a group may be only a fragment of its pathway.

reaction | equation | compartment | EC | gene rule | PMID
Succinate:CoA ligase (ADP-forming) | ATP + CoA + Succinate <=> ADP + Phosphate + Succinyl-CoA | cytosol | 6.2.1.5 | THENA_RS05570 and THENA_RS05565 | -
(S)-malate hydro-lyase (fumarate-forming) | L-Malate <=> H2O + Fumarate | cytosol | 4.2.1.2 | THENA_RS00985 and THENA_RS08220 | -
Isocitrate:NADP+ oxidoreductase (decarboxylating) | NADP + Isocitrate <=> NADPH + H+ + Oxalosuccinate | cytosol | 1.1.1.42 | THENA_RS05610 | -
oxalosuccinate carboxy-lyase (2-oxoglutarate-forming) | H+ + Oxalosuccinate => CO2 + 2-Oxoglutarate | cytosol | 1.1.1.42, 4.1.1.- | THENA_RS05610 | -

Genes: THENA_RS05610, THENA_RS05570, THENA_RS05565, THENA_RS00985, THENA_RS08220